One subsystem of 76856.6 (emmamglass/Bacterial_Pathogens_GENRE_Database), a genome-scale metabolic model of Fusobacterium nucleatum subsp. nucleatum: 20 reactions and 32 genes.
The model file names no subsystems; reactions are grouped by the subsystem or pathway that their identifiers have in BiGG, VMH, KEGG or MetaCyc, so a group may be only a fragment of its pathway.
Identifiers like fnu:FN2122 are KEGG genes, often of other species, which seem to stand in for this genome's matching genes.

1. L-Phenylalanine:tRNA(Ala) ligase (AMP-forming), EC 6.1.1.20
   L-Phenylalanine + tRNA(Phe) + ATP ⇌ AMP + L-Phenylalanyl-tRNA(Phe) + PPi + H+  (cytosol)
   Genes: fnu:FN2122 or fnu:FN2123

2. Histidyl-tRNA synthetase, EC 6.1.1.21
   L-Histidine + tRNA(His) + ATP ⇌ L-Histidyl-tRNA(His) + PPi + AMP + H+  (cytosol)
   Genes: fnu:FN0298

3. L-Proline:tRNA(Pro) ligase (AMP-forming), EC 6.1.1.15
   tRNA(Pro) + L-Proline + ATP ⇌ L-Prolyl-tRNA(Pro) + PPi + AMP + 2 H+  (cytosol)
   Genes: fnu:FN1658 or lfb:C1X05_10260 or arh:AHiyo8_14170

4. Isoleucyl-tRNA synthetase, EC 6.1.1.5
   L-Isoleucine + tRNA(Ile) + ATP ⇌ L-Isoleucyl-tRNA(Ile) + PPi + AMP + H+  (cytosol)
   Genes: gxl:H845_2502 or fnu:FN0067

5. L-Tyrosine:tRNA(Tyr) ligase (AMP-forming), EC 6.1.1.1
   L-Tyrosine + tRNA(Tyr) + ATP ⇌ L-Tyrosyl-tRNA(Tyr) + PPi + AMP + H+  (cytosol)
   Genes: mbc:MYB_02065 or fnu:FN0054

6. Arginyl-tRNA synthetase, EC 6.1.1.19
   tRNA(Arg) + ATP + L-Arginine ⇌ L-Arginyl-tRNA + PPi + AMP + H+  (cytosol)
   Genes: fnu:FN0506

7. Glycine:tRNA(Gly) ligase (AMP-forming), EC 6.1.1.14
   tRNA(Gly) + ATP + Glycine ⇌ Glycyl-tRNA(Gly) + PPi + AMP + H+  (cytosol)
   Genes: fnu:FN0070 or fnu:FN0069

8. L-Cysteine:tRNA(Cys) ligase (AMP-forming), EC 6.1.1.16
   tRNA(Cys) + ATP + L-Cysteine ⇌ L-Cysteinyl-tRNA(Cys) + PPi + AMP + H+  (cytosol)
   Genes: fnt:HMPREF0405_00425 or fnc:HMPREF0946_00051 or fnu:FN1579

9. L-Methionine:tRNAMet ligase (AMP-forming), EC 6.1.1.10
   tRNA(Met) + ATP + L-Methionine ⇌ L-Methionyl-tRNA + PPi + AMP + H+  (cytosol)
   Genes: fnu:FN1268

10. L-Leucine:tRNA(Leu) ligase (AMP-forming), EC 6.1.1.4
   L-Leucine + tRNA(Leu) + ATP ⇌ L-Leucyl-tRNA + PPi + AMP + H+  (cytosol)
   Genes: fnu:FN1517

11. L-Valine:tRNAVal ligase (AMP-forming), EC 6.1.1.9
   tRNA(Val) + ATP + L-Valine ⇌ L-Valyl-tRNA(Val) + PPi + AMP + H+  (cytosol)
   Genes: fnu:FN2011

12. L-Threonine:tRNA(Thr) ligase (AMP-forming), EC 6.1.1.3
   tRNA(Thr) + ATP + L-Threonine ⇌ L-Threonyl-tRNA(Thr) + PPi + AMP + 2 H+  (cytosol)
   Genes: fhw:RN87_06055

13. Aspartyl-tRNA synthetase, EC 6.1.1.12, 6.1.1.23
   tRNA(Asp) + ATP + L-Aspartate ⇌ L-Aspartyl-tRNA(Asp) + PPi + AMP + H+  (cytosol)
   Genes: fnu:FN0299

14. L-Lysine:tRNALys ligase (AMP-forming), EC 6.1.1.6
   tRNA(Lys) + ATP + L-Lysine ⇌ L-Lysyl-tRNA + PPi + AMP  (cytosol)
   Genes: ahk:NCTC10172_01115 or fnu:FN0466

15. L-Tryptophan -tRNA(Trp) ligase (AMP-forming), EC 6.1.1.2
   tRNA(Trp) + ATP + L-Tryptophan ⇌ L-Tryptophanyl-tRNA(Trp) + PPi + AMP + H+  (cytosol)
   Genes: fnu:FN0405

16. Asparaginyl-Trna Synthetase, Miotchondrial, EC 6.1.1.22
   tRNA(Asn) + ATP + L-Asparagine ⇌ Asn-tRNA(Asn) + PPi + AMP + H+  (cytosol)
   Genes: fnu:FN0040

17. Asp-tRNA(Asn):L-glutamine amido-ligase (ADP-forming), EC 6.3.5.6
   ADP + Phosphate + L-Glutamate + 2 H+ + Asn-tRNA(Asn) ⇌ Asp-tRNA(Asn) + H2O + ATP + L-Glutamine  (cytosol)
   Genes: fnu:FN0753 or fnu:FN0755 or fnu:FN0754 or ere:EUBREC_1168

18. Glu-Trna(Gln):L-Glutamine Amido-Ligase(Adp-Forming), EC 6.3.5.7
   Glu-tRNA(Gln) + H2O + ATP + L-Glutamine ⇌ Gln-tRNA(Gln) + ADP + Phosphate + L-Glutamate + H+  (cytosol)
   Genes: fnu:FN0753 or fnu:FN0755 or fnu:FN0754 or ere:EUBREC_1168

19. L-Serine:tRNA(Ser) ligase (AMP-forming), EC 6.1.1.11
   tRNA(Ser) + ATP + L-Serine ⇌ L-Seryl-tRNA(Ser) + PPi + AMP + 2 H+  (cytosol)
   Genes: fnu:FN0110

20. Alanine---Trna Ligase, EC 6.1.1.7
   tRNA(Ala) + ATP + L-Alanine ⇌ L-Alanyl-tRNA + PPi + AMP + H+  (cytosol)
   Genes: fnu:FN0527 or fnu:FN0697

Genes: fnu:FN2122, fnu:FN2123, fnu:FN0298, fnu:FN1658, lfb:C1X05_10260, arh:AHiyo8_14170, gxl:H845_2502, fnu:FN0067, mbc:MYB_02065, fnu:FN0054, fnu:FN0506, fnu:FN0070, fnu:FN0069, fnt:HMPREF0405_00425, fnc:HMPREF0946_00051, fnu:FN1579, fnu:FN1268, fnu:FN1517, fnu:FN2011, fhw:RN87_06055, fnu:FN0299, ahk:NCTC10172_01115, fnu:FN0466, fnu:FN0405, fnu:FN0040, fnu:FN0753, fnu:FN0755, fnu:FN0754, ere:EUBREC_1168, fnu:FN0110, fnu:FN0527, fnu:FN0697

Subsystem: Aminoacyl-tRNA biosynthesis